One subsystem of AGORA2 Escherichia coli str K 12 substr DH10B, a genome-scale metabolic model of Escherichia coli str K 12 substr DH10B, version 2.01: 10 reactions and 15 genes.

- D-Glutamate <=> L-glutamate in the cytosol. glutamate racemase (EC 5.1.1.3), encoded by 316385.7.4191.peg. MetaNetX MNXR31606.
- 4-Aminobutanoate + 2-Oxoglutarate <=> L-glutamate + Succinic semialdehyde in the cytosol. 4-aminobutyrate transaminase (EC 2.6.1.19), encoded by ECDH10B_RS07315 or ECDH10B_RS14370. MetaNetX MNXR30569.
- 2-Oxoglutarate + L-alanine <=> L-glutamate + Pyruvate in the cytosol. L-Alanine Transaminase (EC 2.6.1.2), encoded by 316385.7.2476.peg. Rhea 19456; KEGG R00258; MetaNetX MNXR95698.
- ATP + L-glutamate + Ammonium => ADP + L-glutamine + H+ + phosphate in the cytosol. Glutamine Synthetase (EC 6.3.1.2), encoded by 316385.7.4083_18.peg. Rhea 16172; KEGG R00253; MetaNetX MNXR100024.
- L-glutamine + H2O => L-glutamate + Ammonium in the cytosol. glutaminase (EC 1.4.1.13, 1.4.7.1, 3.5.1.2, 3.5.1.38, 4.3.3.6, 6.3.4.2, 6.3.5.2, 6.3.5.4, 6.3.5.5), encoded by 316385.7.1679.peg or 316385.7.448.peg. Rhea 15892; KEGG R00256; MetaNetX MNXR100030.
- L-glutamate + H+ => 4-Aminobutanoate + CO2 in the cytosol. Glutamate Decarboxylase (EC 4.1.1.15), encoded by ECDH10B_RS18785 or ECDH10B_RS08320. Rhea 17788; KEGG R00261; MetaNetX MNXR95942.
- 2 L-glutamate + NADP+ <=> 2-Oxoglutarate + L-glutamine + H+ + NADPH in the cytosol. L-Glutamate:NADP+ oxidoreductase (transaminating) (EC 1.4.1.13), encoded by ECDH10B_RS17200 and (ECDH10B_RS14145 or ECDH10B_RS17205). MetaNetX MNXR31609.
- 2-Oxoglutarate + L-glutamine + H+ + NADH => 2 L-glutamate + NAD+ in the cytosol. glutamate synthase (NADH2) (EC 1.4.1.13), encoded by 316385.7.3411_1.peg or 316385.7.3412_2.peg. MetaNetX MNXR31608.
- 1-Pyrroline-5-carboxylate + 2 H2O + NAD+ => L-glutamate + H+ + NADH in the cytosol. 1-pyrroline-5-carboxylate dehydrogenase (EC 1.5.1.12), encoded by ECDH10B_RS05580. MetaNetX MNXR69619.
- L-Glutamate 5-semialdehyde + H2O + NAD+ => L-glutamate + 2 H+ + NADH in the cytosol. 1-pyrroline-5-carboxylate dehydrogenase (EC 1.5.1.12), encoded by ECDH10B_RS05580. MetaNetX MNXR32297.

Genes: ECDH10B_RS07315, ECDH10B_RS14370, 316385.7.2476.peg, 316385.7.4083_18.peg, ECDH10B_RS18785, ECDH10B_RS08320, 316385.7.1679.peg, 316385.7.448.peg, ECDH10B_RS17200, ECDH10B_RS14145, ECDH10B_RS17205, 316385.7.4191.peg, 316385.7.3411_1.peg, 316385.7.3412_2.peg, ECDH10B_RS05580

Subsystem: Glutamate metabolism